superpathway of glyoxylate cycle and fatty acid degradation in Klebsiella variicola
Subsystem of Klebsiella_variicola_Metacyc (JunGeng/Microbiota-D3), a genome-scale metabolic model of Klebsiella variicola. It holds 3 reactions and 7 genes.

1. fumarase;fumarate hydratase;fumarase C;fumarase A;fumarase B (FUMHYDR-RXN), EC 4.2.1.2
   (S)-malate <-> fumarate + H2O  (system)
   Genes: WP_012541399.1 or WP_012541897.1 or WP_012968340.1 or WP_040968471.1

2. malate dehydrogenase;malate dehydrogenase (NAD-linked);malate dehydrogenase (NAD) (MALATE-DEH-RXN), EC 1.1.1.37
   (S)-malate + NAD+ <-> NADH + oxaloacetate + H+  (system)
   Genes: WP_008806678.1

3. phosphoenolpyruvate carboxykinase (ATP) (PEPCARBOXYKIN-RXN), EC 4.1.1.49
   ATP + oxaloacetate -> ADP + CO2 + phosphoenolpyruvate  (system)
   Genes: WP_016161903.1 or WP_044614093.1